One subsystem of AGORA2 Robinsoniella nov ERR2221391, a genome-scale metabolic model of Robinsoniella nov ERR2221391, version 2.01: 14 reactions and 11 genes.

1. 4-amino-4-deoxychorismate synthase, EC 2.6.1.85
   chorismate + L-glutamine -> 4-amino-4-deoxychorismate + L-glutamate  (cytosol)
   Genes: ERR2221391.contigs.RAST.CDS.2365

2. dihydrofolate synthase, EC 6.3.2.12
   ATP + Dihydropteroate + L-glutamate -> ADP + 7,8-Dihydrofolate + H+ + phosphate  (cytosol)
   Genes: ERR2221391.contigs.RAST.CDS.1348 and ERR2221391.contigs.RAST.CDS.1348

3. dihydrofolate reductase, EC 1.5.1.3
   7,8-Dihydrofolate + NADP+ <-> Folate + NADPH  (cytosol)
   Genes: ERR2221391.contigs.RAST.CDS.320 or ERR2221391.contigs.RAST.CDS.2406

4. Dihydrofolate Reductase, EC 1.5.1.3
   7,8-Dihydrofolate + H+ + NADPH <-> NADP+ + 5,6,7,8-Tetrahydrofolate  (cytosol)
   Genes: ERR2221391.contigs.RAST.CDS.320 or ERR2221391.contigs.RAST.CDS.2406

5. TetrahydrofolateL-glutamate gamma-ligase (ADP-forming), EC 6.3.2.17
   ATP + L-glutamate + 5,6,7,8-Tetrahydrofolate -> ADP + H+ + phosphate + Tetrahydrofolyl-[Glu](2)  (cytosol)
   Genes: ERR2221391.contigs.RAST.CDS.1348 and ERR2221391.contigs.RAST.CDS.1348

6. Formate-Tetrahydrofolate Ligase, EC 6.3.2.17
   ATP + Formate + 5,6,7,8-Tetrahydrofolate -> 10-Formyltetrahydrofolate + ADP + phosphate  (cytosol)
   Genes: ERR2221391.contigs.RAST.CDS.972

7. Folylpolyglutamate Synthetase (10Fthf), EC 6.3.2.17
   10-Formyltetrahydrofolate + ATP + 4 L-glutamate -> 10-formyltetrahydrofolate-[Glu](5) + ADP + 3 H2O + H+ + phosphate  (cytosol)
   Genes: ERR2221391.contigs.RAST.CDS.1348 and ERR2221391.contigs.RAST.CDS.1348

8. Methenyltetrahydrofolate Cyclohydrolase, EC 3.5.4.9
   H2O + 5,10-Methenyltetrahydrofolate <-> 10-Formyltetrahydrofolate + H+  (cytosol)
   Genes: ERR2221391.contigs.RAST.CDS.972 or (ERR2221391.contigs.RAST.CDS.645 and ERR2221391.contigs.RAST.CDS.645)

9. alkaline phosphatase (Dihydroneopterin), EC 3.1.3.1
   7,8-dihydroneopterin 3-triphosphate(4-) + 3 H2O -> Dihydroneopterin + 2 H+ + 3 phosphate  (cytosol)
   Genes: ERR2221391.contigs.RAST.CDS.453

10. Meso-diaminopimelate D-dehydrogenase, EC 1.4.1.16
   meso-2,6-Diaminoheptanedioate + H2O + NADP+ <-> H+ + L-2-Amino-6-oxopimelate + NADPH + Ammonium  (cytosol)
   Genes: ERR2221391.contigs.RAST.CDS.1709

11. Formiminotetrahydrofolate Cyclodeaminase (Ec 4.3.1.4), EC 3.2.1.18
   5-Formiminotetrahydrofolate + 2 H+ <-> 5,10-Methenyltetrahydrofolate + Ammonium  (cytosol)
   Genes: ERR2221391.contigs.RAST.CDS.646

12. Methylenetetrahydrofolate Dehydrogenase (NADP), EC 1.5.1.5
   5,10-Methylenetetrahydrofolate + NADP+ <-> 5,10-Methenyltetrahydrofolate + NADPH  (cytosol)
   Genes: ERR2221391.contigs.RAST.CDS.645 and ERR2221391.contigs.RAST.CDS.645

13. 5-Formethyltetrahydrofolate Cyclo-Ligase, EC 6.3.3.2
   5-formyltetrahydrofolate(2-) + ATP -> ADP + 5,10-Methenyltetrahydrofolate + phosphate  (cytosol)
   Genes: ERR2221391.contigs.RAST.CDS.3232

14. methylenetetrahydrofolate reductase NADPH2, EC 1.5.1.20
   5-Methyltetrahydrofolate + NADP+ <-> 2 H+ + 5,10-Methylenetetrahydrofolate + NADPH  (cytosol)
   Genes: ERR2221391.contigs.RAST.CDS.1587

Subsystem: Folate metabolism